A KEGG organism pathway
Organism: Desmodus rotundus (common vampire bat) (Eukaryotes > Animals > Mammals > Chiroptera) (part 3 of 3)
Genes are placed on KEGG's reference pathway by orthology. The organism may not use every step.

Further reactions:
* Glutaryl-CoA <=> Crotonoyl-CoA. Glutaryl-CoA + Electron-transferring flavoprotein <=> Crotonoyl-CoA + Reduced electron-transferring flavoprotein + CO2 (R02488, EC 1.3.8.6). Catalysed by glutaryl-CoA dehydrogenase: GCDH (112301489).
* L-2-Aminoadipate 6-semialdehyde <=> N6-(L-1,3-Dicarboxypropyl)-L-lysine. N6-(L-1,3-Dicarboxypropyl)-L-lysine + NAD+ + H2O <=> L-Glutamate + L-2-Aminoadipate 6-semialdehyde + NADH + H+ (R02313, EC 1.5.1.9). Catalysed by alpha-aminoadipic semialdehyde synthase: AASS (112299931).
* N6-(L-1,3-Dicarboxypropyl)-L-lysine <=> L-Lysine. N6-(L-1,3-Dicarboxypropyl)-L-lysine + NADP+ + H2O <=> L-Lysine + 2-Oxoglutarate + NADPH + H+ (R00716, EC 1.5.1.8). Catalysed by alpha-aminoadipic semialdehyde synthase: AASS.
* L-2-Aminoadipate <=> L-2-Aminoadipate 6-semialdehyde. L-2-Aminoadipate 6-semialdehyde + NAD+ + H2O <=> L-2-Aminoadipate + NADH + H+ (R03102, EC 1.2.1.31). Catalysed by aldehyde dehydrogenase family 7 member A1: ALDH7A1.
* L-2-Aminoadipate <=> L-2-Aminoadipate 6-semialdehyde. L-2-Aminoadipate 6-semialdehyde + NADP+ + H2O <=> L-2-Aminoadipate + NADPH + H+ (R03103, EC 1.2.1.31). Catalysed by aldehyde dehydrogenase family 7 member A1: ALDH7A1.
* Cephalosporin C <=> (7R)-7-(5-Carboxy-5-oxopentanoyl)aminocephalosporinate. Cephalosporin C + H2O + Oxygen <=> (7R)-7-(5-Carboxy-5-oxopentanoyl)aminocephalosporinate + Ammonia + Hydrogen peroxide (R07400, EC 1.4.3.3). Catalysed by D-amino-acid oxidase: DAO (112310794).
* S-Adenosyl-L-methionine <=> S-Adenosylmethioninamine. S-Adenosyl-L-methionine + H+ <=> S-Adenosylmethioninamine + CO2 (R00178, EC 4.1.1.50). Catalysed by S-adenosylmethionine decarboxylase: AMD1 (112297014), 112305707, 112307187.
* L-Arginine <=> Urea + L-Ornithine. L-Arginine + H2O <=> L-Ornithine + Urea (R00551, EC 3.5.3.1). Catalysed by arginase: ARG1 (112297366), ARG2 (112311936).
* L-Arginine <=> L-Citrulline. 2 L-Arginine + 4 Oxygen + 3 NADPH + 3 H+ <=> 2 Nitric oxide + 2 L-Citrulline + 3 NADP+ + 4 H2O (R00557, EC 1.14.13.39). Catalysed by nitric-oxide synthase, brain: NOS1 (112310614); nitric-oxide synthase, inducible: NOS2 (112308600); nitric-oxide synthase, endothelial: NOS3 (112308288).
* L-Arginine <=> Agmatine. L-Arginine <=> Agmatine + CO2 (R00566, EC 4.1.1.19). Catalysed by arginine decarboxylase: AZIN2 (112299516).
* Propanoyl-CoA <=> (S)-Methylmalonyl-CoA. ATP + Propanoyl-CoA + HCO3- <=> ADP + Orthophosphate + (S)-Methylmalonyl-CoA (R01859, EC 6.4.1.3). Catalysed by propionyl-CoA carboxylase alpha subunit: PCCA (112321424); propionyl-CoA carboxylase beta subunit: PCCB (112309637).
* Isocitrate <=> 2-Oxoglutarate. Isocitrate + NAD+ <=> 2-Oxoglutarate + CO2 + NADH + H+ (R00709, EC 1.1.1.41). Catalysed by isocitrate dehydrogenase (NAD+): IDH3G (112296332), IDH3B (112303854), IDH3A (112306004).
* Isocitrate <=> Oxalosuccinate. Isocitrate + NADP+ <=> Oxalosuccinate + NADPH + H+ (R01899, EC 1.1.1.42). Catalysed by isocitrate dehydrogenase: IDH2 (112306006), IDH1 (112307833).
* Oxalosuccinate <=> 2-Oxoglutarate. Oxalosuccinate <=> 2-Oxoglutarate + CO2 (R00268, EC 1.1.1.42). Catalysed by isocitrate dehydrogenase: IDH2, IDH1.
* (S)-Malate <=> Fumarate. (S)-Malate <=> Fumarate + H2O (R01082, EC 4.2.1.2). Catalysed by fumarate hydratase, class II: FH (112318845).
* D-Glucose 1-phosphate <=> alpha-D-Glucose 6-phosphate (R00959, EC 5.4.2.2). Catalysed by phosphoglucomutase: PGM1 (112309194); phosphoglucomutase / phosphopentomutase: PGM2 (112316813).
* alpha-D-Glucose 6-phosphate <=> beta-D-Glucose 6-phosphate (R02739, EC 5.3.1.9). Catalysed by glucose-6-phosphate isomerase: GPI (112320067).
* beta-D-Glucose 6-phosphate <=> D-Glucono-1,5-lactone 6-phosphate. beta-D-Glucose 6-phosphate + NADP+ <=> D-Glucono-1,5-lactone 6-phosphate + NADPH + H+ (R02736, EC 1.1.1.363, 1.1.1.49). Catalysed by glucose-6-phosphate 1-dehydrogenase: G6PD (112296260); hexose-6-phosphate dehydrogenase: H6PD (112299077).
* D-Glucono-1,5-lactone 6-phosphate <=> 6-Phospho-D-gluconate. D-Glucono-1,5-lactone 6-phosphate + H2O <=> 6-Phospho-D-gluconate (R02035, EC 3.1.1.31). Catalysed by 6-phosphogluconolactonase: PGLS (112305174); hexose-6-phosphate dehydrogenase: H6PD.
* 6-Phospho-D-gluconate <=> D-Ribulose 5-phosphate. 6-Phospho-D-gluconate + NADP+ <=> D-Ribulose 5-phosphate + CO2 + NADPH + H+ (R01528, EC 1.1.1.44). Catalysed by 6-phosphogluconate dehydrogenase: PGD (112299093).
* 6-Phospho-D-gluconate <=> D-Ribulose 5-phosphate. 6-Phospho-D-gluconate + NAD+ <=> D-Ribulose 5-phosphate + CO2 + NADH + H+ (R10221, EC 1.1.1.343). Catalysed by 6-phosphogluconate dehydrogenase: PGD.
* beta-D-Glucose 6-phosphate <=> D-Glucono-1,5-lactone 6-phosphate. beta-D-Glucose 6-phosphate + NAD+ <=> D-Glucono-1,5-lactone 6-phosphate + NADH + H+ (R10907, EC 1.1.1.363). Catalysed by glucose-6-phosphate 1-dehydrogenase: G6PD.
* alpha-D-Glucose 6-phosphate <=> beta-D-Fructose 6-phosphate (R02740, EC 5.3.1.9). Catalysed by glucose-6-phosphate isomerase: GPI.
* alpha-D-Glucose 6-phosphate <=> D-Fructose 6-phosphate (R13199, EC 5.3.1.9). Catalysed by glucose-6-phosphate isomerase: GPI.
* D-Glucose 1-phosphate <=> D-Glucose 6-phosphate (R08639, EC 5.4.2.2). Catalysed by phosphoglucomutase: PGM1.
* D-Glucose 6-phosphate <=> D-Glucose. ATP + D-Glucose <=> ADP + D-Glucose 6-phosphate (R00299, EC 2.7.1.1, 2.7.1.2). Catalysed by hexokinase: HK2 (112302963), HK1 (112305499), HKDC1 (112305506), HK3 (112320357); glucokinase: GCK (112306978).
* D-Glucono-1,5-lactone <=> D-Gluconic acid. D-Glucono-1,5-lactone + H2O <=> D-Gluconic acid (R01519, EC 3.1.1.17). Catalysed by gluconolactonase: RGN (112322450).
* D-Gluconic acid <=> 6-Phospho-D-gluconate. ATP + D-Gluconic acid <=> ADP + 6-Phospho-D-gluconate (R01737, EC 2.7.1.12). Catalysed by gluconokinase: IDNK (112304470).
* D-Glucose 6-phosphate <=> D-Glucose. D-Glucose 6-phosphate + H2O <=> D-Glucose + Orthophosphate (R00303, EC 3.1.3.9). Catalysed by glucose-6-phosphatase: G6PC3 (112298768), G6PC1 (112298835), G6PC2 (112322295).
* D-Glucose 6-phosphate <=> D-Fructose 6-phosphate (R00771, EC 5.3.1.9). Catalysed by glucose-6-phosphate isomerase: GPI.
* D-Glucose 6-phosphate <=> 1D-myo-Inositol 3-phosphate (R07324, EC 5.5.1.4). Catalysed by myo-inositol-1-phosphate synthase: ISYNA1 (112305178).
* 1D-myo-Inositol 3-phosphate <=> myo-Inositol. 1D-myo-Inositol 3-phosphate + H2O <=> myo-Inositol + Orthophosphate (R01187, EC 3.1.3.25). Catalysed by myo-inositol-1(or 4)-monophosphatase: IMPA1 (112320835), IMPA2 (112322781).
* Starch <=> D-Glucose 1-phosphate. Starch + Orthophosphate <=> Amylose + D-Glucose 1-phosphate (R02111, EC 2.4.1.1). Catalysed by glycogen phosphorylase: PYGL (112311231), PYGM (112317233), PYGB (112319458); glycogen debranching enzyme: AGL (112314089).
* Starch <=> Maltose + Dextrin. Starch <=> Dextrin + Maltose (R02112, EC 3.2.1.1). Catalysed by alpha-amylase: 112313523.
* Maltodextrin <=> Maltose. Maltodextrin + H2O <=> Maltose (R11262, EC 3.2.1.1). Catalysed by alpha-amylase: 112313523.
* Succinate <=> Succinyl-CoA. GTP + Succinate + CoA <=> GDP + Orthophosphate + Succinyl-CoA (R00432, EC 6.2.1.4). Catalysed by succinyl-CoA synthetase alpha subunit: SUCLG1 (112303026); succinyl-CoA synthetase beta subunit: SUCLG2 (112301211), SUCLA2 (112312042).
* Succinate <=> Succinyl-CoA. ITP + Succinate + CoA <=> IDP + Orthophosphate + Succinyl-CoA (R00727, EC 6.2.1.4). Catalysed by succinyl-CoA synthetase alpha subunit: SUCLG1; succinyl-CoA synthetase beta subunit: SUCLG2, SUCLA2.
* Succinate <=> Fumarate. Quinone + Succinate <=> Hydroquinone + Fumarate (R02164, EC 1.3.5.1). Catalysed by succinate dehydrogenase (ubiquinone) flavoprotein subunit: SDHA (112321014); succinate dehydrogenase (ubiquinone) iron-sulfur subunit: SDHB (112299141); succinate dehydrogenase (ubiquinone) cytochrome b560 subunit: SDHC (112298888); succinate dehydrogenase (ubiquinone) membrane anchor subunit: SDHD (112314355), 112319551.
* L-Threonine <=> 2-Oxobutanoate. L-Threonine <=> 2-Oxobutanoate + Ammonia (R00996, EC 4.3.1.19). Catalysed by L-serine/L-threonine ammonia-lyase: SDS, SDSL.
* Fe-coproporphyrin III <=> Coproporphyrin III. Fe-coproporphyrin III + 2 H+ <=> Coproporphyrin III + Fe2+ (R11329, EC 4.99.1.9). Catalysed by protoporphyrin/coproporphyrin ferrochelatase: FECH.
* Aminofructose 6-phosphate <=> Iminoerythrose 4-phosphate. Aminofructose 6-phosphate + D-Ribose 5-phosphate <=> Iminoerythrose 4-phosphate + Sedoheptulose 7-phosphate (R06590, EC 2.2.1.1). Catalysed by transketolase: TKTL1, TKT, TKTL2.
* Cadaverine <=> 5-Aminopentanal. Cadaverine + H2O + Oxygen <=> 5-Aminopentanal + Ammonia + Hydrogen peroxide (R06740, EC 1.4.3.21). Catalysed by primary-amine oxidase: AOC2, AOC3, 112298761.
* AMP <=> ADP. ADP + H2O <=> AMP + Orthophosphate (R00122, EC 3.6.1.5). Catalysed by apyrase: ENTPD8, ENTPD1, ENTPD3.
* AMP <=> ADP. ATP + AMP <=> 2 ADP (R00127, EC 2.7.4.3). Catalysed by adenylate kinase: AK2 (112299331), AK1 (112306426), AK8 (112306473), AK4 (112309289), AK5 (112309301), AK7 (112311806); adenylate kinase: 112302082, AK6 (112321047); adenylate/nucleoside-diphosphate kinase: AK9.
* AMP <=> IMP. AMP + H2O <=> IMP + Ammonia (R00181, EC 3.5.4.6). Catalysed by AMP deaminase: AMPD3 (112303265), AMPD1 (112313709), AMPD2 (112313712).
* IMP <=> 1-(5'-Phosphoribosyl)-5-formamido-4-imidazolecarboxamide. IMP + H2O <=> 1-(5'-Phosphoribosyl)-5-formamido-4-imidazolecarboxamide (R01127, EC 3.5.4.10). Catalysed by phosphoribosylaminoimidazolecarboxamide formyltransferase / IMP cyclohydrolase: ATIC (112307726).
* IMP <=> Xanthosine 5'-phosphate. IMP + NAD+ + H2O <=> Xanthosine 5'-phosphate + NADH + H+ (R01130, EC 1.1.1.205). Catalysed by IMP dehydrogenase: IMPDH1 (112299734), IMPDH2 (112309878).
* Xanthosine 5'-phosphate <=> Xanthine. Xanthosine 5'-phosphate + Diphosphate <=> Xanthine + 5-Phospho-alpha-D-ribose 1-diphosphate (R02142, EC 2.4.2.8). Catalysed by hypoxanthine phosphoribosyltransferase: HPRT1 (112310591).
* Xanthosine 5'-phosphate <=> Xanthosine. Xanthosine 5'-phosphate + H2O <=> Xanthosine + Orthophosphate (R02719, EC 3.1.3.5). Catalysed by 5'-nucleotidase: NT5C1B (112297733), NT5C (112298638), NT5C1A (112299533), NT5C2 (112300346), NT5M (112308459); 5'-nucleotidase: NT5E (112319236).
* Xanthosine <=> Xanthine. Xanthosine + Orthophosphate <=> Xanthine + alpha-D-Ribose 1-phosphate (R02297, EC 2.4.2.1). Catalysed by purine-nucleoside phosphorylase: PNP (112311682).
* AMP <=> ADP. Nucleoside triphosphate + AMP <=> NDP + ADP (R00333, EC 2.7.4.10). Catalysed by nucleoside-triphosphate--adenylate kinase: AK3 (112299753).
* L-Asparagine <=> L-Aspartate. L-Asparagine + H2O <=> L-Aspartate + Ammonia (R00485, EC 3.5.1.1). Catalysed by L-asparaginase / beta-aspartyl-peptidase: ASRGL1 (112317136).
* Sulfate <=> Adenylyl sulfate. ATP + Sulfate <=> Diphosphate + Adenylyl sulfate (R00529, EC 2.7.7.4). Catalysed by 3'-phosphoadenosine 5'-phosphosulfate synthase: PAPSS1 (112296373), PAPSS2 (112307351).
* L-Asparagine <=> L-Aspartate. ATP + L-Aspartate + L-Glutamine + H2O <=> AMP + Diphosphate + L-Asparagine + L-Glutamate (R00578, EC 6.3.5.4). Catalysed by asparagine synthase (glutamine-hydrolysing): ASNS (112319876).
* N-Acetylornithine <=> L-Ornithine. N-Acetylornithine + H2O <=> Acetate + L-Ornithine (R00669, EC 3.5.1.14). Catalysed by aminoacylase: ACY1 (112309817).
* (S)-Lactate <=> Pyruvate. (S)-Lactate + NAD+ <=> Pyruvate + NADH + H+ (R00703, EC 1.1.1.27). Catalysed by L-lactate dehydrogenase: LDHAL6B (112297141), 112303278, 112303279, LDHB (112318301).
* Ethanol <=> Acetaldehyde. Ethanol + NADP+ <=> Acetaldehyde + NADPH + H+ (R00746, EC 1.1.1.2). Catalysed by alcohol dehydrogenase (NADP+): AKR1A1 (112314630).
* Ethanol <=> Acetaldehyde. Ethanol + NAD+ <=> Acetaldehyde + NADH + H+ (R00754, EC 1.1.1.1). Catalysed by S-(hydroxymethyl)glutathione dehydrogenase / alcohol dehydrogenase: ADH5 (112317809); alcohol dehydrogenase 1/7: 112317769, ADH7 (112317802); alcohol dehydrogenase 6: ADH6 (112317676).
* 5-Phosphoribosylamine <=> 5-Phospho-alpha-D-ribose 1-diphosphate. 5-Phosphoribosylamine + Diphosphate + L-Glutamate <=> L-Glutamine + 5-Phospho-alpha-D-ribose 1-diphosphate + H2O (R01072, EC 2.4.2.14). Catalysed by amidophosphoribosyltransferase: PPAT (112322246).
* L-Leucine <=> 4-Methyl-2-oxopentanoate. L-Leucine + 2-Oxoglutarate <=> 4-Methyl-2-oxopentanoate + L-Glutamate (R01090, EC 2.6.1.42). Catalysed by branched-chain amino acid aminotransferase: BCAT2, BCAT1.
* Butanoyl-CoA <=> Crotonoyl-CoA. Butanoyl-CoA + FAD <=> FADH2 + Crotonoyl-CoA (R01175, EC 1.3.3.6, 1.3.8.1, 1.3.8.7). Catalysed by acyl-CoA oxidase: ACOX1, ACOX3; butyryl-CoA dehydrogenase: ACADS (112310812); acyl-CoA dehydrogenase: ACADM (112309307); short-chain 2-methylacyl-CoA dehydrogenase: ACADSB (112300262).
* alpha-D-Glucose <=> beta-D-Glucose (R01602, EC 5.1.3.3). Catalysed by aldose 1-epimerase: GALM (112297976).
* beta-D-Glucose <=> beta-D-Glucose 6-phosphate. ATP + beta-D-Glucose <=> ADP + beta-D-Glucose 6-phosphate (R01600, EC 2.7.1.1, 2.7.1.2). Catalysed by hexokinase: HK2, HK1, HKDC1, HK3; glucokinase: GCK.
* beta-D-Glucose <=> beta-D-Glucose 6-phosphate. beta-D-Glucose + ADP <=> beta-D-Glucose 6-phosphate + AMP (R09086, EC 2.7.1.147). Catalysed by ADP-dependent glucokinase: ADPGK (112301941).
* alpha-D-Glucose <=> alpha-D-Glucose 6-phosphate. ATP + alpha-D-Glucose <=> ADP + alpha-D-Glucose 6-phosphate (R01786, EC 2.7.1.1, 2.7.1.2). Catalysed by hexokinase: HK2, HK1, HKDC1, HK3; glucokinase: GCK.
* (S)-3-Hydroxybutanoyl-CoA <=> Acetoacetyl-CoA. (S)-3-Hydroxybutanoyl-CoA + NAD+ <=> Acetoacetyl-CoA + NADH + H+ (R01975, EC 1.1.1.35). Catalysed by 3-hydroxyacyl-CoA dehydrogenase: HADH (112296341); enoyl-CoA hydratase / 3-hydroxyacyl-CoA dehydrogenase / 3,2-trans-enoyl-CoA isomerase: EHHADH (112308135).
* 2-Hexaprenyl-3-methyl-5-hydroxy-6-methoxy-1,4-benzoquinone <=> Ubiquinone-6. 2-Hexaprenyl-3-methyl-5-hydroxy-6-methoxy-1,4-benzoquinone + S-Adenosyl-L-methionine <=> Ubiquinone-6 + S-Adenosyl-L-homocysteine (R02175, EC 2.1.1.64). Catalysed by polyprenyldihydroxybenzoate methyltransferase / 3-demethylubiquinol 3-O-methyltransferase: COQ3.
* Bilirubin <=> Bilirubin beta-diglucuronide. 2 UDP-glucuronate + Bilirubin <=> 2 UDP + Bilirubin beta-diglucuronide (R02389, EC 2.4.1.17). Catalysed by glucuronosyltransferase: 112307765, 112307883, 112320082, 112320101, 112320131.
* Bilirubin beta-diglucuronide <=> D-Urobilinogen. Bilirubin beta-diglucuronide + 2 H2O + 3 Reduced acceptor <=> D-Urobilinogen + 2 D-Glucuronate + 3 Acceptor (R04979, EC 3.2.1.31). Catalysed by beta-glucuronidase: GUSB (112314995).
* Bilirubin <=> Biliverdin. Bilirubin + NAD+ <=> Biliverdin + NADH + H+ (R02391, EC 1.3.1.24). Catalysed by biliverdin reductase: BLVRA (112302634); biliverdin reductase / flavin reductase: BLVRB (112320111).
* Bilirubin <=> Biliverdin. Bilirubin + NADP+ <=> Biliverdin + NADPH + H+ (R02393, EC 1.3.1.24). Catalysed by biliverdin reductase: BLVRA; biliverdin reductase / flavin reductase: BLVRB.
* Prunasin <=> Mandelonitrile. Prunasin + H2O <=> Mandelonitrile + D-Glucose (R02558, EC 3.2.1.21). Catalysed by beta-glucosidase: 112316699.
* Long-chain acyl-CoA <=> Long-chain fatty acid. Long-chain acyl-CoA + H2O <=> Long-chain fatty acid + CoA (R09450, EC 3.1.2.2). Catalysed by acyl-coenzyme A thioesterase 1/2/4: 112311477; acyl-coenzyme A thioesterase THEM4: THEM4 (112316018); acyl-coenzyme A thioesterase 7: ACOT7 (112299443); acyl-coenzyme A thioesterase THEM5: THEM5 (112318347).
* Long-chain acyl-CoA <=> Long-chain alcohol. Long-chain acyl-CoA + 2 NADPH + 2 H+ <=> Long-chain alcohol + 2 NADP+ + CoA (R10104, EC 1.2.1.84). Catalysed by alcohol-forming fatty acyl-CoA reductase: FAR1 (112303367), FAR2 (112318604).
* Prunasin <=> Amygdalin. Prunasin + D-Glucose <=> Amygdalin + H2O (R02985, EC 3.2.1.21). Catalysed by beta-glucosidase: 112316699.
* (S)-3-Hydroxybutanoyl-CoA <=> Crotonoyl-CoA. (S)-3-Hydroxybutanoyl-CoA <=> Crotonoyl-CoA + H2O (R03026, EC 4.2.1.17). Catalysed by enoyl-CoA hydratase: ECHS1 (112300231); enoyl-CoA hydratase / 3-hydroxyacyl-CoA dehydrogenase / 3,2-trans-enoyl-CoA isomerase: EHHADH; enoyl-CoA hydratase / long-chain 3-hydroxyacyl-CoA dehydrogenase: HADHA (112297764).
* (S)-2-Methylbutanoyl-CoA <=> 2-Methylbut-2-enoyl-CoA. (S)-2-Methylbutanoyl-CoA + Acceptor <=> 2-Methylbut-2-enoyl-CoA + Reduced acceptor (R03172, EC 1.3.8.1, 1.3.8.5, 1.3.8.7). Catalysed by butyryl-CoA dehydrogenase: ACADS; acyl-CoA dehydrogenase: ACADM; short-chain 2-methylacyl-CoA dehydrogenase: ACADSB.
* Links (S)-2-Methylbutanoyl-CoA and CoA. (S)-2-Methylbutanoyl-CoA + Enzyme N6-(dihydrolipoyl)lysine <=> CoA + [Dihydrolipoyllysine-residue (2-methylpropanoyl)transferase] S-(2-methylbutanoyl)dihydrolipoyllysine (R03174, EC 2.3.1.168). Catalysed by 2-oxoisovalerate dehydrogenase E2 component (dihydrolipoyl transacylase): DBT (112313550).
* Lathosterol <=> 5alpha-Cholest-8-en-3beta-ol (R03353, EC 5.3.3.5). Catalysed by cholestenol Delta-isomerase: EBP.
* Calcidiol <=> Vitamin D3. Calcidiol + [Oxidized NADPH---hemoprotein reductase] + H2O <=> Vitamin D3 + [Reduced NADPH---hemoprotein reductase] + Oxygen (R03611, EC 1.14.14.24). Catalysed by vitamin D 25-hydroxylase: CYP2R1 (112303455).
* 5-Phosphoribosylamine <=> 5'-Phosphoribosylglycinamide. ATP + 5-Phosphoribosylamine + Glycine <=> ADP + Orthophosphate + 5'-Phosphoribosylglycinamide (R04144, EC 6.3.4.13). Catalysed by phosphoribosylamine--glycine ligase / phosphoribosylglycinamide formyltransferase / phosphoribosylformylglycinamidine cyclo-ligase: GART (112305577).
* 5'-Phosphoribosylglycinamide <=> 5'-Phosphoribosyl-N-formylglycinamide. 10-Formyltetrahydrofolate + 5'-Phosphoribosylglycinamide <=> Tetrahydrofolate + 5'-Phosphoribosyl-N-formylglycinamide (R04325, EC 2.1.2.2). Catalysed by phosphoribosylamine--glycine ligase / phosphoribosylglycinamide formyltransferase / phosphoribosylformylglycinamidine cyclo-ligase: GART.
* 5'-Phosphoribosyl-N-formylglycinamide <=> 2-(Formamido)-N1-(5'-phosphoribosyl)acetamidine. ATP + 5'-Phosphoribosyl-N-formylglycinamide + L-Glutamine + H2O <=> ADP + Orthophosphate + 2-(Formamido)-N1-(5'-phosphoribosyl)acetamidine + L-Glutamate (R04463, EC 6.3.5.3). Catalysed by phosphoribosylformylglycinamidine synthase: PFAS (112308553).
* 2-(Formamido)-N1-(5'-phosphoribosyl)acetamidine <=> Aminoimidazole ribotide. ATP + 2-(Formamido)-N1-(5'-phosphoribosyl)acetamidine <=> ADP + Orthophosphate + Aminoimidazole ribotide (R04208, EC 6.3.3.1). Catalysed by phosphoribosylamine--glycine ligase / phosphoribosylglycinamide formyltransferase / phosphoribosylformylglycinamidine cyclo-ligase: GART.
* 1-(5-Phospho-D-ribosyl)-5-amino-4-imidazolecarboxylate <=> Aminoimidazole ribotide. 1-(5-Phospho-D-ribosyl)-5-amino-4-imidazolecarboxylate <=> Aminoimidazole ribotide + CO2 (R04209, EC 4.1.1.21). Catalysed by phosphoribosylaminoimidazole carboxylase / phosphoribosylaminoimidazole-succinocarboxamide synthase: PAICS (112320919), 112322805.
* 1-(5-Phospho-D-ribosyl)-5-amino-4-imidazolecarboxylate <=> 1-(5'-Phosphoribosyl)-5-amino-4-(N-succinocarboxamide)-imidazole. ATP + 1-(5-Phospho-D-ribosyl)-5-amino-4-imidazolecarboxylate + L-Aspartate <=> ADP + Orthophosphate + 1-(5'-Phosphoribosyl)-5-amino-4-(N-succinocarboxamide)-imidazole (R04591, EC 6.3.2.6). Catalysed by phosphoribosylaminoimidazole carboxylase / phosphoribosylaminoimidazole-succinocarboxamide synthase: PAICS, 112322805.
* 1-(5'-Phosphoribosyl)-5-amino-4-(N-succinocarboxamide)-imidazole <=> 1-(5'-Phosphoribosyl)-5-amino-4-imidazolecarboxamide. 1-(5'-Phosphoribosyl)-5-amino-4-(N-succinocarboxamide)-imidazole <=> Fumarate + 1-(5'-Phosphoribosyl)-5-amino-4-imidazolecarboxamide (R04559, EC 4.3.2.2). Catalysed by adenylosuccinate lyase: ADSL (112321847).
* 1-(5'-Phosphoribosyl)-5-amino-4-imidazolecarboxamide <=> 1-(5'-Phosphoribosyl)-5-formamido-4-imidazolecarboxamide. 10-Formyltetrahydrofolate + 1-(5'-Phosphoribosyl)-5-amino-4-imidazolecarboxamide <=> Tetrahydrofolate + 1-(5'-Phosphoribosyl)-5-formamido-4-imidazolecarboxamide (R04560, EC 2.1.2.3). Catalysed by phosphoribosylaminoimidazolecarboxamide formyltransferase / IMP cyclohydrolase: ATIC.
* (2S,3S)-3-Hydroxy-2-methylbutanoyl-CoA <=> 2-Methylacetoacetyl-CoA. (2S,3S)-3-Hydroxy-2-methylbutanoyl-CoA + NAD+ <=> 2-Methylacetoacetyl-CoA + NADH + H+ (R04203, EC 1.1.1.178, 1.1.1.35). Catalysed by 3-hydroxyacyl-CoA dehydrogenase: HADH; enoyl-CoA hydratase / 3-hydroxyacyl-CoA dehydrogenase / 3,2-trans-enoyl-CoA isomerase: EHHADH; 3-hydroxyacyl-CoA dehydrogenase / 3-hydroxy-2-methylbutyryl-CoA dehydrogenase: HSD17B10 (112322468).
* (2S,3S)-3-Hydroxy-2-methylbutanoyl-CoA <=> 2-Methylbut-2-enoyl-CoA. (2S,3S)-3-Hydroxy-2-methylbutanoyl-CoA <=> 2-Methylbut-2-enoyl-CoA + H2O (R04204, EC 4.2.1.17). Catalysed by enoyl-CoA hydratase: ECHS1; enoyl-CoA hydratase / 3-hydroxyacyl-CoA dehydrogenase / 3,2-trans-enoyl-CoA isomerase: EHHADH; enoyl-CoA hydratase / long-chain 3-hydroxyacyl-CoA dehydrogenase: HADHA.
* Lathosterol <=> 7-Dehydrocholesterol. Lathosterol + 2 Ferrocytochrome b5 + Oxygen + 2 H+ <=> 7-Dehydrocholesterol + 2 Ferricytochrome b5 + 2 H2O (R07215, EC 1.14.19.20). Catalysed by Delta7-sterol 5-desaturase: 112301615, SC5D.
* 1,7-Dimethylxanthine <=> Caffeine. Caffeine + NADPH + Oxygen + H+ <=> 1,7-Dimethylxanthine + NADP+ + Formaldehyde + H2O (R07939, EC 1.14.14.1). Catalysed by cytochrome P450 family 1 subfamily A2: CYP1A2 (112301801).
* 1,7-Dimethylxanthine <=> 5-Acetylamino-6-formylamino-3-methyluracil (R07940, EC 2.3.1.5). Catalysed by arylamine N-acetyltransferase: 112308289, 112321515, 112321529.
* 1,7-Dimethylxanthine <=> 1,7-Dimethyluric acid. 1,7-Dimethylxanthine + Oxygen + H2O <=> 1,7-Dimethyluric acid + Hydrogen peroxide (R07977, EC 1.17.3.2). Catalysed by xanthine dehydrogenase/oxidase: XDH (112297809).
* alpha-D-Glucose <=> alpha-D-Glucose 6-phosphate. alpha-D-Glucose + ADP <=> alpha-D-Glucose 6-phosphate + AMP (R09085, EC 2.7.1.147). Catalysed by ADP-dependent glucokinase: ADPGK.
* Very-long-chain (3R)-3-hydroxyacyl-CoA <=> Very-long-chain 3-oxoacyl-CoA. Very-long-chain (3R)-3-hydroxyacyl-CoA + NADP+ <=> Very-long-chain 3-oxoacyl-CoA + NADPH + H+ (R10826, EC 1.1.1.330). Catalysed by 17beta-estradiol 17-dehydrogenase / very-long-chain 3-oxoacyl-CoA reductase: HSD17B12 (112303253), 112312939.
* Very-long-chain (3R)-3-hydroxyacyl-CoA <=> Very-long-chain trans-2,3-dehydroacyl-CoA. Very-long-chain (3R)-3-hydroxyacyl-CoA <=> Very-long-chain trans-2,3-dehydroacyl-CoA + H2O (R10827, EC 4.2.1.134). Catalysed by very-long-chain (3R)-3-hydroxyacyl-CoA dehydratase: HACD4 (112302802), HACD3 (112311450), HACD1 (112318835), HACD2 (112320510).
* Very-long-chain trans-2,3-dehydroacyl-CoA <=> Very-long-chain acyl-CoA. Very-long-chain acyl-CoA + NADP+ <=> Very-long-chain trans-2,3-dehydroacyl-CoA + NADPH + H+ (R10828, EC 1.3.1.93). Catalysed by very-long-chain enoyl-CoA reductase: TECR (112301386).
* UDP-glucose <=> D-Glucose 1-phosphate. UDP-glucose + H2O <=> UMP + D-Glucose 1-phosphate (R00287, EC 3.6.1.9). Catalysed by ectonucleotide pyrophosphatase/phosphodiesterase family member 1/3: ENPP3 (112297066), ENPP1 (112297067).
* UDP-glucose <=> D-Glucose 1-phosphate. UTP + D-Glucose 1-phosphate <=> Diphosphate + UDP-glucose (R00289, EC 2.7.7.9). Catalysed by UTP--glucose-1-phosphate uridylyltransferase: UGP2 (112297882).
* UDP-glucose <=> Amylose. UDP-glucose + Amylose <=> UDP + Amylose (R00292, EC 2.4.1.11). Catalysed by glycogen synthase: GYS1 (112310186), GYS2 (112318340); glycogenin: GYG1 (112300931), GYG2 (112313313).
* D-Fructose <=> D-Fructose 6-phosphate. ATP + D-Fructose <=> ADP + D-Fructose 6-phosphate (R00760, EC 2.7.1.1). Catalysed by hexokinase: HK2, HK1, HKDC1, HK3.
* Sucrose <=> D-Fructose. Sucrose + H2O <=> D-Fructose + D-Glucose (R00801, EC 3.2.1.10, 3.2.1.20, 3.2.1.48). Catalysed by sucrase-isomaltase: SI (112304750); maltase-glucoamylase: MGAM2 (112299863), MGAM (112299904); lysosomal alpha-glucosidase: GAA (112298701); neutral alpha-glucosidase C: GANC (112311927).
* (S)-3-Methyl-2-oxopentanoic acid + Enzyme N6-(lipoyl)lysine <=> [Dihydrolipoyllysine-residue (2-methylpropanoyl)transferase] S-(2-methylbutanoyl)dihydrolipoyllysine + CO2 (R04225, EC 1.2.4.4). Catalysed by 2-oxoisovalerate dehydrogenase E1 component subunit alpha: BCKDHA (112320080); 2-oxoisovalerate dehydrogenase E1 component subunit beta: BCKDHB (112319233).
* Episterol + 2 Ferrocytochrome b5 + Oxygen + 2 H+ <=> 5,7,24(28)-Ergostatrienol + 2 Ferricytochrome b5 + 2 H2O (R07505). Catalysed by Delta7-sterol 5-desaturase: 112301615, SC5D.
* Enzyme N6-(dihydrolipoyl)lysine + NAD+ <=> Enzyme N6-(lipoyl)lysine + NADH + H+ (R07618, EC 1.8.1.4). Catalysed by dihydrolipoyl dehydrogenase: DLD.

Other genes on the map:
* PDHX (112303270): dihydrolipoamide dehydrogenase-binding protein of pyruvate dehydrogenase complex [K13997]
* BPNT2 (112315639): inositol monophosphatase 3 [K15759; EC 3.1.3.7]

The pathway described above: Biosynthesis of secondary metabolites - Desmodus rotundus (common vampire bat)
KEGG pathway dro01110

Modules complete in this genome:
* C10-C20 isoprenoid biosynthesis, non-plant eukaryotes (M00367)
* C5 isoprenoid biosynthesis, mevalonate pathway (M00095)
* Heme biosynthesis, animals and fungi, glycine => heme (M00868)
